A KEGG organism pathway
Organism: Rhizobium leguminosarum bv. trifolii WSM1689 (Prokaryotes > Bacteria > Alphaproteobacteria > Rhizobium)
The steps and any description are KEGG's general ones. This genome's genes are matched to them by orthology.

Interactions and regulation (reference wiring, genes placed by orthology):
  Key: -> activation, -| inhibition, => induced expression, =| repressed expression, --- binding, -+- dissociation, ..> indirect effect, -/- lost interaction, ... state change.
  RLEG3_30320 [MMAB] -> Cob(II)alamin (binding/association)
  Cobamide coenzyme -> RLEG3_00835 [MUT]

Genes:
  RLEG3_30320: cob(I)yrinic acid a,c-diamide adenosyltransferase [K00798; EC 2.5.1.17]
  RLEG3_00835: methylmalonyl-CoA mutase [K01847; EC 5.4.99.2]
  RLEG3_25145: methionine synthase [K00548; EC 2.1.1.13]

The pathway described above: Cobalamin transport and metabolism - Rhizobium leguminosarum bv. trifolii WSM1689
KEGG pathway rlb04980
Class: Organismal Systems > Digestive system
